Organism: Saccharomyces cerevisiae S288C
Source: YMDB

Proteins:
Probable 1-acyl-sn-glycerol-3-phosphate acyltransferase (SLC1, YDL052C, P33333); Glycerol-3-phosphate O-acyltransferase 1 (GPT1, YBL011W, P32784); Glycerol-3-phosphate O-acyltransferase 2 (GPT2, YKR067W, P36148); Lysophospholipid acyltransferase (ALE1, YOR175C, Q08548); CDP-diacylglycerol--glycerol-3-phosphate 3-phosphatidyltransferase (PGS1, YCL004W, P25578); Phosphatidate cytidylyltransferase (CDS1, YBR029C, P38221); Cardiolipin synthase (CRD1, YDL142C, Q07560); Lipase 5 (TGL5, YOR081C, Q12043); Lipase 4 (TGL4, YKR089C, P36165); Phosphatidylglycerophosphatase GEP4, mitochondrial (GEP4, YHR100C, P38812); Taz1p (N1NWI7); Cld1p (N1P9W4); Mitochondrial distribution and morphology protein 35 (MDM35, YKL053C-A, O60200); Mitochondrial distribution and morphology protein 10 (MDM10, YAL010C, P18409); Maintenance of mitochondrial morphology protein 1 (MMM1, YLL006W, P41800); Mitochondrial distribution and morphology protein 34 (MDM34, YGL219C, P53083); Phosphatidate cytidylyltransferase, mitochondrial (TAM41, YGR046W, P53230); Protein UPS1, mitochondrial (UPS1, YLR193C, Q05776); Lysophosphatidic acid:oleoyl-CoA acyltransferase 1 (LOA1, YPR139C, Q06508); Mitochondrial distribution and morphology protein 12 (MDM12, YOL009C, Q92328)

Metabolites:
Coenzyme A; Glycerol 3-phosphate; Pyrophosphate; LPA(16:0/0:0); Cytidine triphosphate; Palmityl-CoA; Dihydroxyacetone phosphate; Cytidine monophosphate; NADPH; NADP; hexadec-2-enoyl-CoA; palmitoyl-CoA; hydron; water; phosphate; PA(16:0/16:1(9Z)); CL(10:0/16:1(9Z)/18:1(9Z)/26:1(11Z)); 1-MLCL(0:0/10:0/16:1(9Z)/18:1(9Z)); 2-MLCL(10:0/16:1(9Z)/18:1(9Z)/0:0); CDP-DG(10:0/16:1(9Z)); CDP-DG(18:1(9Z)/26:1(11Z)); PA(10:0/16:1(9Z)); PGP(16:0/16:0); PG(16:0/16:0); Glycerone phosphate

Reactions of these enzymes among the pathway's metabolites:
1. PA(10:0/16:1(9Z)) + Hydrogen Ion + Cytidine triphosphate => Pyrophosphate + CDP-DG(10:0/16:1(9Z)); enzyme: Phosphatidate cytidylyltransferase (CDS1), Phosphatidate cytidylyltransferase, mitochondrial (TAM41)
2. CDP-DG(10:0/16:1(9Z)) + Glycerol 3-phosphate => PGP(16:0/16:0) + Hydrogen Ion + Cytidine monophosphate; enzyme: CDP-diacylglycerol--glycerol-3-phosphate 3-phosphatidyltransferase (PGS1)
3. PGP(16:0/16:0) + water => phosphate + PG(16:0/16:0); enzyme: Phosphatidylglycerophosphatase GEP4, mitochondrial (GEP4)
4. PG(16:0/16:0) + CDP-DG(18:1(9Z)/26:1(11Z)) => Cytidine monophosphate + Hydrogen Ion + CL(10:0/16:1(9Z)/18:1(9Z)/26:1(11Z)); enzyme: Cardiolipin synthase (CRD1)
5. CL(10:0/16:1(9Z)/18:1(9Z)/26:1(11Z)) => 1-MLCL(0:0/10:0/16:1(9Z)/18:1(9Z)); enzyme: Cld1p (N1P9W4)
6. 2-MLCL(10:0/16:1(9Z)/18:1(9Z)/0:0) => CL(10:0/16:1(9Z)/18:1(9Z)/26:1(11Z)); enzyme: Taz1p (N1NWI7)

Pathway: Cardiolipin Biosynthesis CL(10:0/16:1(9Z)/18:1(9Z)/26:1(11Z)) (PW005556)